# Fatty acid metabolism - Dictyostelium purpureum (cellular slime mold)
KEGG pathway dpp01212
Organism: Dictyostelium purpureum (cellular slime mold) (Eukaryotes > Protists > Amoebozoa > Dictyostelia)
The steps and any description are KEGG's general ones. This genome's genes are matched to them by orthology.
Class: Pathway map

## beta-Oxidation (module M00087, partly present)
1) Palmitoyl-CoA => trans-Hexadec-2-enoyl-CoA. Palmitoyl-CoA + FAD <=> trans-Hexadec-2-enoyl-CoA + FADH2 (R01279, EC 1.3.3.6). Catalysed by acyl-CoA oxidase: DICPUDRAFT_152296, DICPUDRAFT_158324, DICPUDRAFT_158763, DICPUDRAFT_33780, DICPUDRAFT_77698, DICPUDRAFT_97730.
2) trans-Hexadec-2-enoyl-CoA <=> (S)-3-Hydroxyhexadecanoyl-CoA. (S)-3-Hydroxyhexadecanoyl-CoA <=> trans-Hexadec-2-enoyl-CoA + H2O (R04738, EC 4.2.1.17). Catalysed by enoyl-CoA hydratase: DICPUDRAFT_54444.
3) (S)-3-Hydroxyhexadecanoyl-CoA <=> 3-Oxopalmitoyl-CoA. Reaction R04737. No gene is listed for this step.
4) 3-Oxopalmitoyl-CoA <=> Tetradecanoyl-CoA + Acetyl-CoA. Tetradecanoyl-CoA + Acetyl-CoA <=> CoA + 3-Oxopalmitoyl-CoA (R03991, EC 2.3.1.16). Catalysed by acetyl-CoA acyltransferase 1: DICPUDRAFT_93449.
5) Tetradecanoyl-CoA => trans-Tetradec-2-enoyl-CoA. Tetradecanoyl-CoA + FAD <=> trans-Tetradec-2-enoyl-CoA + FADH2 (R03990, EC 1.3.3.6). Catalysed by acyl-CoA oxidase: DICPUDRAFT_152296, DICPUDRAFT_158324, DICPUDRAFT_158763, DICPUDRAFT_33780, DICPUDRAFT_77698, DICPUDRAFT_97730.
6) trans-Tetradec-2-enoyl-CoA <=> (S)-3-Hydroxytetradecanoyl-CoA. (S)-3-Hydroxytetradecanoyl-CoA <=> trans-Tetradec-2-enoyl-CoA + H2O (R04740, EC 4.2.1.17). Catalysed by enoyl-CoA hydratase: DICPUDRAFT_54444.
7) (S)-3-Hydroxytetradecanoyl-CoA <=> 3-Oxotetradecanoyl-CoA. Reaction R04739. No gene is listed for this step.
8) 3-Oxotetradecanoyl-CoA <=> Lauroyl-CoA + Acetyl-CoA. Lauroyl-CoA + Acetyl-CoA <=> CoA + 3-Oxotetradecanoyl-CoA (R03858, EC 2.3.1.16). Catalysed by acetyl-CoA acyltransferase 1: DICPUDRAFT_93449.
9) Lauroyl-CoA => 2-trans-Dodecenoyl-CoA. Lauroyl-CoA + FAD <=> 2-trans-Dodecenoyl-CoA + FADH2 (R03857, EC 1.3.3.6). Catalysed by acyl-CoA oxidase: DICPUDRAFT_152296, DICPUDRAFT_158324, DICPUDRAFT_158763, DICPUDRAFT_33780, DICPUDRAFT_77698, DICPUDRAFT_97730.
10) 2-trans-Dodecenoyl-CoA <=> (S)-3-Hydroxydodecanoyl-CoA. (S)-3-Hydroxydodecanoyl-CoA <=> 2-trans-Dodecenoyl-CoA + H2O (R04170, EC 4.2.1.17). Catalysed by enoyl-CoA hydratase: DICPUDRAFT_54444.
11) (S)-3-Hydroxydodecanoyl-CoA <=> 3-Oxododecanoyl-CoA. Reaction R04741. No gene is listed for this step.
12) 3-Oxododecanoyl-CoA <=> Decanoyl-CoA + Acetyl-CoA. Decanoyl-CoA + Acetyl-CoA <=> CoA + 3-Oxododecanoyl-CoA (R04742, EC 2.3.1.16). Catalysed by acetyl-CoA acyltransferase 1: DICPUDRAFT_93449.
13) Decanoyl-CoA => trans-Dec-2-enoyl-CoA. Decanoyl-CoA + FAD <=> trans-Dec-2-enoyl-CoA + FADH2 (R04754, EC 1.3.3.6). Catalysed by acyl-CoA oxidase: DICPUDRAFT_152296, DICPUDRAFT_158324, DICPUDRAFT_158763, DICPUDRAFT_33780, DICPUDRAFT_77698, DICPUDRAFT_97730.
14) trans-Dec-2-enoyl-CoA <=> (S)-Hydroxydecanoyl-CoA. (S)-Hydroxydecanoyl-CoA <=> trans-Dec-2-enoyl-CoA + H2O (R04744, EC 4.2.1.17). Catalysed by enoyl-CoA hydratase: DICPUDRAFT_54444.
15) (S)-Hydroxydecanoyl-CoA <=> 3-Oxodecanoyl-CoA. Reaction R04743. No gene is listed for this step.
16) 3-Oxodecanoyl-CoA <=> Octanoyl-CoA + Acetyl-CoA. Octanoyl-CoA + Acetyl-CoA <=> CoA + 3-Oxodecanoyl-CoA (R03778, EC 2.3.1.16). Catalysed by acetyl-CoA acyltransferase 1: DICPUDRAFT_93449.
17) Octanoyl-CoA => trans-Oct-2-enoyl-CoA. Octanoyl-CoA + FAD <=> trans-Oct-2-enoyl-CoA + FADH2 (R03777, EC 1.3.3.6). Catalysed by acyl-CoA oxidase: DICPUDRAFT_152296, DICPUDRAFT_158324, DICPUDRAFT_158763, DICPUDRAFT_33780, DICPUDRAFT_77698, DICPUDRAFT_97730.
18) trans-Oct-2-enoyl-CoA <=> (S)-3-Hydroxyoctanoyl-CoA. (S)-3-Hydroxyoctanoyl-CoA <=> trans-Oct-2-enoyl-CoA + H2O (R04746, EC 4.2.1.17). Catalysed by enoyl-CoA hydratase: DICPUDRAFT_54444.
19) (S)-3-Hydroxyoctanoyl-CoA <=> 3-Oxooctanoyl-CoA. Reaction R04745. No gene is listed for this step.
20) 3-Oxooctanoyl-CoA <=> Hexanoyl-CoA + Acetyl-CoA. Hexanoyl-CoA + Acetyl-CoA <=> CoA + 3-Oxooctanoyl-CoA (R04747, EC 2.3.1.16). Catalysed by acetyl-CoA acyltransferase 1: DICPUDRAFT_93449.
21) Hexanoyl-CoA => trans-Hex-2-enoyl-CoA. Hexanoyl-CoA + FAD <=> trans-Hex-2-enoyl-CoA + FADH2 (R04751, EC 1.3.3.6, 1.3.8.5). Catalysed by acyl-CoA oxidase: DICPUDRAFT_152296, DICPUDRAFT_158324, DICPUDRAFT_158763, DICPUDRAFT_33780, DICPUDRAFT_77698, DICPUDRAFT_97730; short-chain 2-methylacyl-CoA dehydrogenase: DICPUDRAFT_44750.
22) trans-Hex-2-enoyl-CoA <=> (S)-Hydroxyhexanoyl-CoA. (S)-Hydroxyhexanoyl-CoA <=> trans-Hex-2-enoyl-CoA + H2O (R04749, EC 4.2.1.17). Catalysed by enoyl-CoA hydratase: DICPUDRAFT_54444.
23) (S)-Hydroxyhexanoyl-CoA <=> 3-Oxohexanoyl-CoA. Reaction R04748. No gene is listed for this step.
24) 3-Oxohexanoyl-CoA <=> Butanoyl-CoA + Acetyl-CoA. Acetyl-CoA + Butanoyl-CoA <=> CoA + 3-Oxohexanoyl-CoA (R01177, EC 2.3.1.16, 2.3.1.9). Catalysed by acetyl-CoA C-acetyltransferase: DICPUDRAFT_41631; acetyl-CoA acyltransferase 1: DICPUDRAFT_93449.
25) Butanoyl-CoA <=> Crotonoyl-CoA. Butanoyl-CoA + FAD <=> FADH2 + Crotonoyl-CoA (R01175, EC 1.3.3.6). Catalysed by acyl-CoA oxidase: DICPUDRAFT_152296, DICPUDRAFT_158324, DICPUDRAFT_158763, DICPUDRAFT_33780, DICPUDRAFT_77698, DICPUDRAFT_97730; short-chain 2-methylacyl-CoA dehydrogenase: DICPUDRAFT_44750.
26) Crotonoyl-CoA <=> (S)-3-Hydroxybutanoyl-CoA. (S)-3-Hydroxybutanoyl-CoA <=> Crotonoyl-CoA + H2O (R03026, EC 4.2.1.17). Catalysed by enoyl-CoA hydratase: DICPUDRAFT_54444.
27) (S)-3-Hydroxybutanoyl-CoA <=> Acetoacetyl-CoA. Reaction R01975. No gene is listed for this step.
28) Acetoacetyl-CoA <=> Acetyl-CoA. 2 Acetyl-CoA <=> CoA + Acetoacetyl-CoA (R00238, EC 2.3.1.16, 2.3.1.9). Catalysed by acetyl-CoA C-acetyltransferase: DICPUDRAFT_41631; acetyl-CoA acyltransferase 1: DICPUDRAFT_93449.

## beta-Oxidation, peroxisome, VLCFA (module M00861, partly present)
1) (6Z,9Z,12Z,15Z,18Z,21Z)-Tetracosahexaenoyl-CoA => (2E,6Z,9Z,12Z,15Z,18Z,21Z)-Tetracosaheptaenoyl-CoA. (6Z,9Z,12Z,15Z,18Z,21Z)-Tetracosahexaenoyl-CoA + Oxygen <=> (2E,6Z,9Z,12Z,15Z,18Z,21Z)-Tetracosaheptaenoyl-CoA + Hydrogen peroxide (R07934, EC 1.3.3.6). Catalysed by acyl-CoA oxidase: DICPUDRAFT_152296, DICPUDRAFT_158324, DICPUDRAFT_158763, DICPUDRAFT_33780, DICPUDRAFT_77698, DICPUDRAFT_97730.
2) (2E,6Z,9Z,12Z,15Z,18Z,21Z)-Tetracosaheptaenoyl-CoA => (3R,6Z,9Z,12Z,15Z,18Z,21Z)-3-Hydroxytetracosahexaenoyl-CoA. Reaction R07935. No gene is listed for this step.
3) (3R,6Z,9Z,12Z,15Z,18Z,21Z)-3-Hydroxytetracosahexaenoyl-CoA => (6Z,9Z,12Z,15Z,18Z,21Z)-3-Oxotetracosahexaenoyl-CoA. Reaction R07936. No gene is listed for this step.
4) (6Z,9Z,12Z,15Z,18Z,21Z)-3-Oxotetracosahexaenoyl-CoA => (4Z,7Z,10Z,13Z,16Z,19Z)-Docosahexaenoyl-CoA. (4Z,7Z,10Z,13Z,16Z,19Z)-Docosahexaenoyl-CoA + Acetyl-CoA <=> CoA + (6Z,9Z,12Z,15Z,18Z,21Z)-3-Oxotetracosahexaenoyl-CoA (R07937, EC 2.3.1.16). Catalysed by acetyl-CoA acyltransferase 1: DICPUDRAFT_93449.
5) New starting compound: (6Z,9Z,12Z,15Z,18Z)-Tetracosapentaenoyl-CoA => (2E,6Z,9Z,12Z,15Z,18Z)-Tetracosahexaenoyl-CoA. (6Z,9Z,12Z,15Z,18Z)-Tetracosapentaenoyl-CoA + Oxygen <=> (2E,6Z,9Z,12Z,15Z,18Z)-Tetracosahexaenoyl-CoA + Hydrogen peroxide (R07950, EC 1.3.3.6). Catalysed by acyl-CoA oxidase: DICPUDRAFT_152296, DICPUDRAFT_158324, DICPUDRAFT_158763, DICPUDRAFT_33780, DICPUDRAFT_77698, DICPUDRAFT_97730.
6) (2E,6Z,9Z,12Z,15Z,18Z)-Tetracosahexaenoyl-CoA => (3R,6Z,9Z,12Z,15Z,18Z)-3-Hydroxytetracosapentaenoyl-CoA. Reaction R07951. No gene is listed for this step.
7) (3R,6Z,9Z,12Z,15Z,18Z)-3-Hydroxytetracosapentaenoyl-CoA => (6Z,9Z,12Z,15Z,18Z)-3-Oxotetracosapentaenoyl-CoA. Reaction R07952. No gene is listed for this step.
8) (6Z,9Z,12Z,15Z,18Z)-3-Oxotetracosapentaenoyl-CoA => (4Z,7Z,10Z,13Z,16Z)-Docosapentaenoyl-CoA. (4Z,7Z,10Z,13Z,16Z)-Docosapentaenoyl-CoA + Acetyl-CoA <=> CoA + (6Z,9Z,12Z,15Z,18Z)-3-Oxotetracosapentaenoyl-CoA (R07953, EC 2.3.1.16). Catalysed by acetyl-CoA acyltransferase 1: DICPUDRAFT_93449.

## Fatty acid biosynthesis, initiation (module M00082, partly present)
1) Acetyl-CoA => Malonyl-CoA. ATP + Acetyl-CoA + HCO3- <=> ADP + Orthophosphate + Malonyl-CoA (R00742, EC 6.4.1.2). Catalysed by acetyl-CoA carboxylase / biotin carboxylase 1: DICPUDRAFT_50897.
2) Malonyl-CoA => Malonyl-[acyl-carrier protein]. Malonyl-CoA + Acyl-carrier protein <=> CoA + Malonyl-[acyl-carrier protein] (R01626, EC 2.3.1.39). Catalysed by [acyl-carrier-protein] S-malonyltransferase: DICPUDRAFT_38439.
3) From the substrate of step 1: Acetyl-CoA => Acetyl-[acyl-carrier protein]. Reaction R01624. No gene is listed for this step.
4) Acetyl-[acyl-carrier protein] + Malonyl-[acyl-carrier protein] => Acetoacetyl-[acp]. Acetyl-[acyl-carrier protein] + Malonyl-[acyl-carrier protein] <=> Acetoacetyl-[acp] + CO2 + Acyl-carrier protein (R04355, EC 2.3.1.179). Catalysed by 3-oxoacyl-[acyl-carrier-protein] synthase II: DICPUDRAFT_86592.

## Further reactions
* But-2-enoyl-[acyl-carrier protein] => Butyryl-[acp]. Butyryl-[acp] + NADP+ <=> But-2-enoyl-[acyl-carrier protein] + NADPH + H+ (R04430, EC 1.3.1.-). Catalysed by mitochondrial enoyl-[acyl-carrier protein] reductase / trans-2-enoyl-CoA reductase: DICPUDRAFT_50320.
* Butyryl-[acp] + Malonyl-[acyl-carrier protein] => 3-Oxohexanoyl-[acp]. Butyryl-[acp] + Malonyl-[acyl-carrier protein] <=> 3-Oxohexanoyl-[acp] + CO2 + Acyl-carrier protein (R04952, EC 2.3.1.179). Catalysed by 3-oxoacyl-[acyl-carrier-protein] synthase II: DICPUDRAFT_86592.
* trans-Hex-2-enoyl-[acp] => Hexanoyl-[acp]. Hexanoyl-[acp] + NADP+ <=> trans-Hex-2-enoyl-[acp] + NADPH + H+ (R04956, EC 1.3.1.-). Catalysed by mitochondrial enoyl-[acyl-carrier protein] reductase / trans-2-enoyl-CoA reductase: DICPUDRAFT_50320.
* Hexanoyl-[acp] + Malonyl-[acyl-carrier protein] => 3-Oxooctanoyl-[acp]. Hexanoyl-[acp] + Malonyl-[acyl-carrier protein] <=> 3-Oxooctanoyl-[acp] + CO2 + Acyl-carrier protein (R04957, EC 2.3.1.179). Catalysed by 3-oxoacyl-[acyl-carrier-protein] synthase II: DICPUDRAFT_86592.
* trans-Oct-2-enoyl-[acp] => Octanoyl-[acp]. Octanoyl-[acp] + NADP+ <=> trans-Oct-2-enoyl-[acp] + NADPH + H+ (R04959, EC 1.3.1.-). Catalysed by mitochondrial enoyl-[acyl-carrier protein] reductase / trans-2-enoyl-CoA reductase: DICPUDRAFT_50320.
* Octanoyl-[acp] + Malonyl-[acyl-carrier protein] => 3-Oxodecanoyl-[acp]. Octanoyl-[acp] + Malonyl-[acyl-carrier protein] <=> 3-Oxodecanoyl-[acp] + CO2 + Acyl-carrier protein (R04960, EC 2.3.1.179). Catalysed by 3-oxoacyl-[acyl-carrier-protein] synthase II: DICPUDRAFT_86592.
* trans-Dec-2-enoyl-[acp] => Decanoyl-[acp]. Decanoyl-[acp] + NADP+ <=> trans-Dec-2-enoyl-[acp] + NADPH + H+ (R04962, EC 1.3.1.-). Catalysed by mitochondrial enoyl-[acyl-carrier protein] reductase / trans-2-enoyl-CoA reductase: DICPUDRAFT_50320.
* Decanoyl-[acp] + Malonyl-[acyl-carrier protein] => 3-Oxododecanoyl-[acp]. Decanoyl-[acp] + Malonyl-[acyl-carrier protein] <=> 3-Oxododecanoyl-[acp] + CO2 + Acyl-carrier protein (R04963, EC 2.3.1.179). Catalysed by 3-oxoacyl-[acyl-carrier-protein] synthase II: DICPUDRAFT_86592.
* trans-Dodec-2-enoyl-[acp] => Dodecanoyl-[acyl-carrier protein]. Dodecanoyl-[acyl-carrier protein] + NADP+ <=> trans-Dodec-2-enoyl-[acp] + NADPH + H+ (R04725, EC 1.3.1.-). Catalysed by mitochondrial enoyl-[acyl-carrier protein] reductase / trans-2-enoyl-CoA reductase: DICPUDRAFT_50320.
* Dodecanoyl-[acyl-carrier protein] + Malonyl-[acyl-carrier protein] => 3-Oxotetradecanoyl-[acp]. Dodecanoyl-[acyl-carrier protein] + Malonyl-[acyl-carrier protein] <=> 3-Oxotetradecanoyl-[acp] + CO2 + Acyl-carrier protein (R04726, EC 2.3.1.179). Catalysed by 3-oxoacyl-[acyl-carrier-protein] synthase II: DICPUDRAFT_86592.
* trans-Tetradec-2-enoyl-[acp] => Tetradecanoyl-[acp]. Tetradecanoyl-[acp] + NADP+ <=> trans-Tetradec-2-enoyl-[acp] + NADPH + H+ (R04967, EC 1.3.1.-). Catalysed by mitochondrial enoyl-[acyl-carrier protein] reductase / trans-2-enoyl-CoA reductase: DICPUDRAFT_50320.
* Tetradecanoyl-[acp] + Malonyl-[acyl-carrier protein] => 3-Oxohexadecanoyl-[acp]. Tetradecanoyl-[acp] + Malonyl-[acyl-carrier protein] <=> 3-Oxohexadecanoyl-[acp] + CO2 + Acyl-carrier protein (R04968, EC 2.3.1.179). Catalysed by 3-oxoacyl-[acyl-carrier-protein] synthase II: DICPUDRAFT_86592.
* trans-Hexadec-2-enoyl-[acp] => Hexadecanoyl-[acp]. Hexadecanoyl-[acp] + NADP+ <=> trans-Hexadec-2-enoyl-[acp] + NADPH + H+ (R04970, EC 1.3.1.-). Catalysed by mitochondrial enoyl-[acyl-carrier protein] reductase / trans-2-enoyl-CoA reductase: DICPUDRAFT_50320.
* trans-Hex-2-enoyl-CoA => Hexanoyl-CoA. trans-Hex-2-enoyl-CoA + NADPH + H+ <=> Hexanoyl-CoA + NADP+ (R06985, EC 1.3.1.38). Catalysed by mitochondrial enoyl-[acyl-carrier protein] reductase / trans-2-enoyl-CoA reductase: DICPUDRAFT_50320.
* trans-Oct-2-enoyl-CoA => Octanoyl-CoA. Octanoyl-CoA + NADP+ <=> trans-Oct-2-enoyl-CoA + NADPH + H+ (R03776, EC 1.3.1.38). Catalysed by mitochondrial enoyl-[acyl-carrier protein] reductase / trans-2-enoyl-CoA reductase: DICPUDRAFT_50320.
* trans-Dec-2-enoyl-CoA => Decanoyl-CoA. Decanoyl-CoA + NADP+ <=> trans-Dec-2-enoyl-CoA + NADPH + H+ (R04753, EC 1.3.1.38). Catalysed by mitochondrial enoyl-[acyl-carrier protein] reductase / trans-2-enoyl-CoA reductase: DICPUDRAFT_50320.
* 2-trans-Dodecenoyl-CoA => Lauroyl-CoA. Lauroyl-CoA + NADP+ <=> 2-trans-Dodecenoyl-CoA + NADPH + H+ (R03856, EC 1.3.1.38). Catalysed by mitochondrial enoyl-[acyl-carrier protein] reductase / trans-2-enoyl-CoA reductase: DICPUDRAFT_50320.
* trans-Tetradec-2-enoyl-CoA => Tetradecanoyl-CoA. Tetradecanoyl-CoA + NADP+ <=> trans-Tetradec-2-enoyl-CoA + NADPH + H+ (R03989, EC 1.3.1.38). Catalysed by mitochondrial enoyl-[acyl-carrier protein] reductase / trans-2-enoyl-CoA reductase: DICPUDRAFT_50320.
* trans-Hexadec-2-enoyl-CoA => Palmitoyl-CoA. Palmitoyl-CoA + NADP+ <=> trans-Hexadec-2-enoyl-CoA + NADPH + H+ (R01278, EC 1.3.1.38). Catalysed by mitochondrial enoyl-[acyl-carrier protein] reductase / trans-2-enoyl-CoA reductase: DICPUDRAFT_50320.
* Hexadecanoic acid => Palmitoyl-CoA. ATP + Hexadecanoic acid + CoA <=> AMP + Palmitoyl-CoA + Diphosphate (R01280, EC 6.2.1.3). Catalysed by long-chain-fatty-acid---CoA ligase: DICPUDRAFT_46346, DICPUDRAFT_47629; long-chain-fatty-acid---CoA ligase: DICPUDRAFT_148871, DICPUDRAFT_148872, DICPUDRAFT_148873, DICPUDRAFT_55031.
* Hexadecanoyl-[acp] => 3-Oxostearoyl-[acp]. Hexadecanoyl-[acp] + Malonyl-[acyl-carrier protein] <=> 3-Oxostearoyl-[acp] + Acyl-carrier protein + CO2 (R07762, EC 2.3.1.179, 2.3.1.199). Catalysed by 3-oxoacyl-[acyl-carrier-protein] synthase II: DICPUDRAFT_86592; fatty acid elongase 3: DICPUDRAFT_159984.
* Palmitoyl-CoA => Hexadecanoic acid. Palmitoyl-CoA + H2O <=> CoA + Hexadecanoic acid (R01274, EC 3.1.2.22). Catalysed by palmitoyl-protein thioesterase: DICPUDRAFT_154535, DICPUDRAFT_157031, DICPUDRAFT_157425.
* Palmitoyl-CoA => 3-Oxostearoyl-CoA. Malonyl-CoA + Palmitoyl-CoA <=> 3-Oxostearoyl-CoA + CoA + CO2 (R07758, EC 2.3.1.199). Catalysed by fatty acid elongase 3: DICPUDRAFT_159984.
* 3-Oxostearoyl-CoA => 3-Hydroxyoctadecanoyl-CoA. 3-Oxostearoyl-CoA + NADPH + H+ <=> 3-Hydroxyoctadecanoyl-CoA + NADP+ (R07759, EC 1.1.1.330). Catalysed by 17beta-estradiol 17-dehydrogenase / very-long-chain 3-oxoacyl-CoA reductase: DICPUDRAFT_31983, DICPUDRAFT_54676, DICPUDRAFT_78235.
* 3-Hydroxyoctadecanoyl-CoA => (2E)-Octadecenoyl-CoA. 3-Hydroxyoctadecanoyl-CoA <=> (2E)-Octadecenoyl-CoA + H2O (R07760, EC 4.2.1.134). Catalysed by very-long-chain (3R)-3-hydroxyacyl-CoA dehydratase: DICPUDRAFT_151830, DICPUDRAFT_89327.
* (2E)-Octadecenoyl-CoA => Stearoyl-CoA. (2E)-Octadecenoyl-CoA + NADPH + H+ <=> Stearoyl-CoA + NADP+ (R07761, EC 1.3.1.93). Catalysed by very-long-chain enoyl-CoA reductase: DICPUDRAFT_52983.
* Links Stearoyl-CoA and Oleoyl-CoA. Stearoyl-CoA + 2 Ferrocytochrome b5 + Oxygen + 2 H+ <=> Oleoyl-CoA + 2 Ferricytochrome b5 + 2 H2O (R02222, EC 1.14.19.1). Catalysed by stearoyl-CoA desaturase (Delta-9 desaturase): DICPUDRAFT_45823, DICPUDRAFT_52931.
* Malonate => Malonyl-CoA. ATP + Malonate + CoA <=> AMP + Diphosphate + Malonyl-CoA (R12300, EC 6.2.1.76, 6.2.1.-). Catalysed by malonyl-CoA/methylmalonyl-CoA synthetase: DICPUDRAFT_93333.

## Other genes on the map
* DICPUDRAFT_27790: hypothetical protein [K10249; EC 2.3.1.199]
* DICPUDRAFT_33776: hypothetical protein [K10249; EC 2.3.1.199]

## Modules complete in this genome
* beta-Oxidation, acyl-CoA synthesis (M00086)
* Fatty acid elongation in endoplasmic reticulum (M00415)
